793 (emmaatlls/git_repository_emma): Lipopolysaccharide Biosynthesis / Recycling
Organism: an organism or community that the file does not name
11 reactions and 5 genes.
The model file names no subsystems; reactions are grouped by the subsystem or pathway that their identifiers have in BiGG, VMH, KEGG or MetaCyc, so a group may be only a fragment of its pathway.

reaction | equation | compartment | EC | gene rule | PMID
3-deoxy -D-manno-octulosonic -acid 8-phosphate synthase | D-Arabinose 5-phosphate + H2O + Phosphoenolpyruvate → 3-Deoxy-D-manno-octulosonate 8-phosphate + Phosphate | cytosol | 2.5.1.55 | COIDJP_04142 | -
3-deoxy-manno-octulosonate-8-phosphatase | H2O + 3-Deoxy-D-manno-octulosonate 8-phosphate → 3-Deoxy-D-manno-2-octulosonate + Phosphate | cytosol | 3.1.3.45 | COIDJP_04484 | -
3-deoxy-manno-octulosonate cytidylyltransferase | CTP + 3-Deoxy-D-manno-2-octulosonate → CMP-3-deoxy-D-manno-octulosonate + Diphosphate | cytosol | 2.7.7.38 | COIDJP_00491 | -
3-deoxy-D-manno-octulosonic acid transferase | CMP-3-deoxy-D-manno-octulosonate + 2,3,2'3'-Tetrakis(beta-hydroxymyristoyl)-D-glucosaminyl-1,6-beta-D-glucosamine 1,4'-bisphosphate → CMP + H+ + KDO-lipid IV(A) | cytosol | 2.4.99.12 | - | -
3-deoxy-D-manno-octulosonic acid transferase | CMP-3-deoxy-D-manno-octulosonate + KDO-lipid IV(A) → CMP + H+ + KDO(2)-lipid IV(A) | cytosol | 2.4.99.13 | - | -
UDP-N-acetylglucosamine acyltransferase | (R)-3-Hydroxytetradecanoyl-[acyl-carrier protein] + UDP-N-acetyl-D-glucosamine ⇌ Acyl carrier protein + UDP-3-O-(3-hydroxytetradecanoyl)-N-acetylglucosamine | cytosol | 2.3.1.129 | COIDJP_00509 | -
UDP-3-O-acetylglucosamine deacetylase | H2O + UDP-3-O-(3-hydroxytetradecanoyl)-N-acetylglucosamine → Acetate + UDP-3-O-(3-hydroxytetradecanoyl)-D-glucosamine | cytosol | 3.5.1.108 | - | -
UDP-3-O-(3-hydroxymyristoyl)glucosamine acyltransferase | (R)-3-Hydroxytetradecanoyl-[acyl-carrier protein] + UDP-3-O-(3-hydroxytetradecanoyl)-D-glucosamine → Acyl carrier protein + H+ + UDP-2,3-bis(3-hydroxytetradecanoyl)glucosamine | cytosol | 2.3.1.191 | - | -
Lipid A disaccaride synthase | 2,3-Bis(3-hydroxytetradecanoyl)-beta-D-glucosaminyl 1-phosphate + UDP-2,3-bis(3-hydroxytetradecanoyl)glucosamine → H+ + Lipid A Disaccharide + UDP | cytosol | 2.4.1.182 | - | -
Tetraacyldisaccharide 4'kinase | ATP + Lipid A Disaccharide → ADP + H+ + 2,3,2'3'-Tetrakis(beta-hydroxymyristoyl)-D-glucosaminyl-1,6-beta-D-glucosamine 1,4'-bisphosphate | cytosol | 2.7.1.130 | - | -
UDP-sugar hydrolase | H2O + UDP-2,3-bis(3-hydroxytetradecanoyl)glucosamine → 2 H+ + 2,3-Bis(3-hydroxytetradecanoyl)-beta-D-glucosaminyl 1-phosphate + UMP | cytosol | 3.6.1.54 | COIDJP_03783 | -

Genes: COIDJP_00491, COIDJP_04484, COIDJP_04142, COIDJP_00509, COIDJP_03783